Lactobacillus taiwanensis strain 601a (Tjmoutinho/Lactobacillus): Reactions with no subsystem (part 1 of 2)
Organism: Lactobacillus taiwanensis
238 reactions and 172 genes.

reaction | equation | compartment | EC | gene rule | PMID
rxn00390_c: N-Acyl-L-aspartate amidohydrolase | H2O + N-Acyl-L-aspartate <=> L-Aspartate + Carboxylic acid | cytosol | 3.5.1.15 | 508451_._10_._peg_._479 | -
rxn12637_c: aminopeptidase | H2O + gly-asp-L <=> Glycine + L-Aspartate | cytosol | 3.4.13.18 | 508451_._10_._peg_._24 or 508451_._10_._peg_._1797 | -
rxn12846_c: Gly-Phe aminopeptidase | H2O + Gly-Phe <=> Glycine + L-Phenylalanine | cytosol | 3.4.11.2 | 508451_._10_._peg_._24 or 508451_._10_._peg_._1797 | -
rxn12641_c: aminopeptidase | H2O + L-alanylglycine <=> Glycine + L-Alanine | cytosol | 3.4.13.18 | 508451_._10_._peg_._24 or 508451_._10_._peg_._1797 | -
rxn12847_c: Gly-Try aminopeptidase | H2O + Gly-Tyr <=> Glycine + L-Tyrosine | cytosol | 3.4.11.2 | 508451_._10_._peg_._24 or 508451_._10_._peg_._1797 | -
rxn12646_c: aminopeptidase | H2O + Gly-Gln <=> Glycine + L-Glutamine | cytosol | 3.4.13.18 | 508451_._10_._peg_._24 or 508451_._10_._peg_._1797 | -
rxn12844_c: Gly-Cys aminopeptidase | H2O + Gly-Cys <=> Glycine + L-Cysteine | cytosol | 3.4.11.2 | 508451_._10_._peg_._24 or 508451_._10_._peg_._1797 | -
rxn12634_c: methionyl aminopeptidase | H2O + gly-glu-L <=> L-Glutamate + Glycine | cytosol | - | 508451_._10_._peg_._24 or 508451_._10_._peg_._1797 | -
rxn01210_c: 10-Formyltetrahydrofolate:L-glutamate ligase (ADP-forming) | ATP + L-Glutamate + 10-Formyltetrahydrofolate => ADP + Phosphate + H+ + 10-Formyl-THF-L-glutamate | cytosol | 6.3.2.12, 6.3.2.17 | 508451_._10_._peg_._1151 and 508451_._10_._peg_._1151 | -
rxn12640_c: methionyl aminopeptidase | H2O + ala-L-glu-L <=> L-Glutamate + L-Alanine | cytosol | - | 508451_._10_._peg_._24 or 508451_._10_._peg_._1797 | -
rxn02339_c: 4-Hydroxy-L-glutamate:2-oxoglutarate aminotransferase | 2-Oxoglutarate + 4-Hydroxy-L-glutamate <=> L-Glutamate + 4-Hydroxy-2-oxoglutarate | cytosol | 2.6.1.23 | 508451_._10_._peg_._1195 | -
rxn00181_c: ATP:L-glutamate 1-phosphotransferase | ATP + L-Glutamate + H+ <=> ADP + L-Glutamyl 1-phosphate | cytosol | 2.7.2.13 | 508451_._10_._peg_._1304 | -
bio1: GramPositiveBiomass auto biomass | 41.2914 ATP + 0.00793966 NAD + 0.00793966 NADP + 0.00793966 CoA + 0.00793966 FAD + 0.00793966 Pyridoxal phosphate + 0.00793966 S-Adenosyl-L-methionine + 0.261005 L-Glutamate + 0.00793966 Heme + 0.00793966 Mn2+ + 0.409331 Glycine + 0.00793966 Zn2+ + 0.267561 L-Alanine + 0.0424026 GTP + 0.323695 L-Lysine + 0.148326 L-Aspartate + 0.00793966 GSH + 0.00793966 Sulfate + 0.193398 L-Arginine + 0.0261242 CTP + 0.261005 L-Glutamine + 0.216753 L-Serine + 0.00793966 TPP + 0.00793966 Cu2+ + 0.113498 L-Methionine + 0.0282247 UTP + 0.00793966 Ca2+ + 0.0544956 L-Tryptophan + 0.176189 L-Phenylalanine + 41.257 H+ + 0.11104 L-Tyrosine + 0.056954 L-Cysteine + 0.00793966 Tetrahydrofolate + 0.00793966 Cl- + 0.34746 L-Leucine + 0.0177447 dATP + 0.00793966 Putrescine + 0.0819482 L-Histidine + 0.161028 L-Proline + 0.148326 L-Asparagine + 0.00793966 Co2+ + 0.307716 L-Valine + 0.186842 L-Threonine + 0.00793966 Calomide + 0.00793966 10-Formyltetrahydrofolate + 0.00793966 K+ + 0.00793966 Riboflavin + 0.00913309 dGTP + 0.00793966 Mg + 0.00793966 Spermidine + 0.270429 L-Isoleucine + 0.00793966 5-Methyltetrahydrofolate + 0.00913309 dCTP + 0.0177447 TTP + 0.00793966 Siroheme + 0.00180606 Bactoprenyl diphosphate + 0.00793966 Fe2+ + 0.00793966 fe3 + 0.00180606 tcam + 0.00793966 ACP + 0.00793966 2-Demethylmenaquinone 8 + 0.00793966 Menaquinone 8 + 0.00858713 phosphatidylethanolamine dioctadecanoyl + 0.00858713 Phosphatidylglycerol dioctadecanoyl + 0.00793966 Ubiquinone-8 + 0.00180606 Peptidoglycan polymer (n subunits) + 0.00180606 glycerol teichoic acid (n=45), linked, unsubstituted + 0.00180606 glycerol teichoic acid (n=45), linked, D-ala substituted + 0.00180606 glycerol teichoic acid (n=45), linked, glucose substituted + 0.00858713 Diisoheptadecanoylphosphatidylethanolamine + 0.00858713 Dianteisoheptadecanoylphosphatidylethanolamine + 0.00858713 Diisoheptadecanoylphosphatidylglycerol + 0.00858713 Dianteisoheptadecanoylphosphatidylglycerol + 0.00180606 Stearoyllipoteichoic acid (n=24), linked, unsubstituted + 0.00180606 Isoheptadecanoyllipoteichoic acid (n=24), linked, unsubstituted + 0.00180606 Anteisoheptadecanoyllipoteichoic acid (n=24), linked, unsubstituted + 0.00180606 Stearoyllipoteichoic acid (n=24), linked, glucose substituted + 0.00180606 Isoheptadecanoyllipoteichoic acid (n=24), linked, glucose substituted + 0.00180606 Anteisoheptadecanoyllipoteichoic acid (n=24), linked, glucose substituted + 0.00180606 Stearoyllipoteichoic acid (n=24), linked, N-acetyl-D-glucosamine + 0.00180606 Isoheptadecanoyllipoteichoic acid (n=24), linked, N-acetyl-D-glucosamine + 0.00180606 Anteisoheptadecanoyllipoteichoic acid (n=24), linked, N-acetyl-D-glucosamine + 0.00180606 Stearoyllipoteichoic acid (n=24), linked, D-alanine substituted + 0.00180606 Isoheptadecanoyllipoteichoic acid (n=24), linked, D-alanine substituted + 0.00180606 Anteisoheptadecanoyllipoteichoic acid (n=24), linked, D-alanine substituted + 0.00858713 Stearoylcardiolipin (B. subtilis) + 0.00858713 Isoheptadecanoylcardiolipin (B. subtilis) + 0.00858713 Anteisoheptadecanoylcardiolipin (B. subtilis) + Protein biosynthesis + DNA replication + RNA transcription => 45.354 H2O + 41.257 ADP + 41.2491 Phosphate + 0.184902 PPi + 0.00793966 Dimethylbenzimidazole + 0.00793966 Cobinamide + Biomass + 0.00793966 apo-ACP + 0.00722423 Peptidoglycan polymer (n-1 subunits) | cytosol | - | - | -
rxn10199_c: Peptidoglycan subunit synthesis | Undecaprenyl-diphospho-N-acetylmuramoyl--N-acetylglucosamine-L-ala-D-glu-meso-2-6-diaminopimeloyl-D-ala-D-ala + Peptidoglycan polymer (n-1 subunits) <=> Bactoprenyl diphosphate + Peptidoglycan polymer (n subunits) | cytosol | - | 508451_._10_._peg_._1446 or 508451_._10_._peg_._292 or 508451_._10_._peg_._379 | -
rxn10194_c: Teichoic acid (unsubstituted) export | Prenol-45n teichoic acid + Peptidoglycan polymer (n-1 subunits) => H+ + Undecaprenylphosphate + glycerol teichoic acid (n=45), linked, unsubstituted | cytosol | 3.6.3.40 | - | -
rxn10196_c: Teichoic acid (D-alanine substituted) export | Prenol-45n teichoic acid-alanine substituted + Peptidoglycan polymer (n-1 subunits) => H+ + Undecaprenylphosphate + glycerol teichoic acid (n=45), linked, D-ala substituted | cytosol | 3.6.3.40 | - | -
rxn10195_c: Teichoic acid (glucose substituted) export | Prenol-45n teichoic acid-glucose substituted + Peptidoglycan polymer (n-1 subunits) => H+ + Undecaprenylphosphate + glycerol teichoic acid (n=45), linked, glucose substituted | cytosol | 3.6.3.40 | - | -
rxn12644_c: methionyl aminopeptidase | H2O + ala-L-Thr-L <=> L-Alanine + L-Threonine | cytosol | - | 508451_._10_._peg_._24 or 508451_._10_._peg_._1797 | -
rxn12639_c: aminopeptidase | H2O + Ala-Gln <=> L-Alanine + L-Glutamine | cytosol | 3.4.13.18 | 508451_._10_._peg_._24 or 508451_._10_._peg_._1797 | -
rxn12633_c: aminopeptidase | H2O + ala-L-asp-L <=> L-Alanine + L-Aspartate | cytosol | 3.4.13.18 | 508451_._10_._peg_._24 or 508451_._10_._peg_._1797 | -
rxn12642_c: aminopeptidase | H2O + Ala-His <=> L-Alanine + L-Histidine | cytosol | 3.4.13.18 | 508451_._10_._peg_._24 or 508451_._10_._peg_._1797 | -
rxn12636_c: methionyl aminopeptidase | H2O + H+ + met-L-ala-L <=> L-Alanine + L-Methionine | cytosol | - | 508451_._10_._peg_._24 or 508451_._10_._peg_._1797 | -
rxn12635_c: aminopeptidase | H2O + Gly-Met <=> Glycine + L-Methionine | cytosol | 3.4.13.18 | 508451_._10_._peg_._24 or 508451_._10_._peg_._1797 | -
rxn12845_c: Gly-Leu aminopeptidase | H2O + Gly-Leu <=> Glycine + L-Leucine | cytosol | 3.4.11.2 | 508451_._10_._peg_._24 or 508451_._10_._peg_._1797 | -
rxn03094_c: Glycodeoxycholate amidohydrolase | H2O + Glycodeoxycholate <=> Glycine + Deoxycholate | cytosol | 3.5.1.24 | 508451_._10_._peg_._236 | -
rxn12645_c: methionyl aminopeptidase | H2O + gly-asn-L <=> Glycine + L-Asparagine | cytosol | - | 508451_._10_._peg_._24 or 508451_._10_._peg_._1797 | -
rxn03095_c: Taurodeoxycholate amidohydrolase | H2O + Taurodeoxycholate <=> Taurine + Deoxycholate | cytosol | 3.5.1.24 | 508451_._10_._peg_._236 | -
rxn09310_c: thiazole phosphate synthesis | ATP + L-Tyrosine + L-Cysteine + 1-deoxy-D-xylulose5-phosphate => H2O + CO2 + PPi + AMP + L-Alanine + 2 H+ + 4-Methyl-5--2-phosphoethyl-thiazole + 4-Hydroxy-benzylalcohol | cytosol | - | 508451_._10_._peg_._1124 | -
rxn06062_c: O-Acylcarnitine acylhydrolase | H2O + O-Acylcarnitine <=> Carboxylic acid + H+ + Carnitine | cytosol | 3.1.1.28 | 508451_._10_._peg_._1351 | -
rxn07056_c: rxn07056 | H2O + Amide <=> NH3 + Carboxylic acid | cytosol | 3.5.1.1, 3.5.1.12, 3.5.1.19 | 508451_._10_._peg_._687 | -
rxn10297_c: isohexadecanoyl-lipoteichoic acid synthesis (n=24), linked, unsubstituted | 24 CDPglycerol + Diglucosyl-1,2 diisohexadecanoylglycerol <=> 24 CMP + 24 H+ + Isohexadecanoyllipoteichoic acid (n=24), linked, unsubstituted | cytosol | 2.7.8.12 | 508451_._10_._peg_._241 | -
rxn10324_c: isohexadecanoyl-lipoteichoic acid synthesis (n=24), unlinked, D-alanine substituted | 24 ATP + 24 D-Alanine + Isohexadecanoyllipoteichoic acid (n=24), linked, unsubstituted => 24 PPi + 24 AMP + 48 H+ + Isohexadecanoyllipoteichoic acid (n=24), linked, D-alanine substituted | cytosol | - | 508451_._10_._peg_._994 | -
rxn10306_c: isohexadecanoyl-lipoteichoic acid synthesis (n=24), linked, glucose substituted | 24 UDP-glucose + Isohexadecanoyllipoteichoic acid (n=24), linked, unsubstituted <=> 24 UDP + Isohexadecanoyllipoteichoic acid (n=24), linked, glucose substituted | cytosol | 2.4.1.52 | 508451_._10_._peg_._249 | -
rxn13783_c: DNA replication | => DNA replication | cytosol | - | (508451_._10_._peg_._1534 or 508451_._10_._peg_._420) and (508451_._10_._peg_._1921 or 508451_._10_._peg_._670) and 508451_._10_._peg_._1104 and 508451_._10_._peg_._1422 and 508451_._10_._peg_._1540 and 508451_._10_._peg_._1541 and 508451_._10_._peg_._1548 and 508451_._10_._peg_._1572 and 508451_._10_._peg_._1638 and 508451_._10_._peg_._1639 and 508451_._10_._peg_._1762 and 508451_._10_._peg_._1784 and 508451_._10_._peg_._1914 and 508451_._10_._peg_._1915 and 508451_._10_._peg_._1918 and 508451_._10_._peg_._1919 and 508451_._10_._peg_._235 and 508451_._10_._peg_._613 and 508451_._10_._peg_._619 | -
rxn00771_c: ATP:D-ribose-5-phosphate 1-phosphotransferase | ATP + H+ + ribose-5-phosphate <=> ADP + Ribose 1,5-bisphosphate | cytosol | 2.7.1.18 | 508451_._10_._peg_._1182 | -
rxn10225_c: isohexadecanoyl-phosphatidate cytidylyltransferase | CTP + 1,2-diisohexadecanoyl-sn-glycerol 3-phosphate <=> PPi + H+ + CDP-1,2-diisohexadecanoylglycerol | cytosol | 2.7.7.41 | 508451_._10_._peg_._1737 | -
rxn10264_c: isohexadecanoyl-CDPdiacylglycerol:sn-glycerol-3-phosphate 3-phosphatidyltransferase | Glycerol-3-phosphate + CDP-1,2-diisohexadecanoylglycerol <=> CMP + Diisohexadecanoylphosphatidylglycerophosphate | cytosol | 2.7.8.5 | 508451_._10_._peg_._1341 | -
rxn03463_c: rxn03463 | CMP-N-acetylneuraminate + GT1a <=> CMP + H+ + GQ1 | cytosol | 2.4.99.8 | 508451_._10_._peg_._1790 | -
rxn00816_c: Lactose galactohydrolase | H2O + LACT <=> D-Glucose + Galactose | cytosol | 3.2.1.108, 3.2.1.23 | 508451_._10_._peg_._1324 or 508451_._10_._peg_._1321 or 508451_._10_._peg_._1325 or 508451_._10_._peg_._1321 | -
rxn08934_c: Maltodextrin glucosidase (maltopentaose) | H2O + Maltopentaose <=> D-Glucose + Maltotetraose | cytosol | - | 508451_._10_._peg_._857 | -
rxn08935_c: Maltodextrin glucosidase (maltohexaose) | H2O + Maltohexaose <=> D-Glucose + Maltopentaose | cytosol | - | 508451_._10_._peg_._857 | -
rxn08933_c: Maltodextrin glucosidase (maltotetraose) | H2O + Maltotetraose <=> D-Glucose + Amylotriose | cytosol | - | 508451_._10_._peg_._857 | -
rxn00223_c: D-glucose aldose-ketose-isomerase | D-Glucose <=> D-Fructose | cytosol | 5.3.1.5 | 508451_._10_._peg_._1188 | -
rxn00547_c: ATP:D-fructose 6-phosphotransferase | ATP + D-Fructose <=> ADP + H+ + D-fructose-6-phosphate | cytosol | 2.7.1.1, 2.7.1.4 | 508451_._10_._peg_._1927 | -
rxn00557_c: ITP:D-fructose-6-phosphate 1-phosphotransferase | ITP + D-fructose-6-phosphate <=> H+ + IDP + D-fructose-1,6-bisphosphate | cytosol | 2.7.1.11 | 508451_._10_._peg_._1865 or 508451_._10_._peg_._1866 | -
rxn00556_c: UTP:D-fructose-6-phosphate 1-phosphotransferase | UTP + D-fructose-6-phosphate <=> UDP + H+ + D-fructose-1,6-bisphosphate | cytosol | 2.7.1.11 | 508451_._10_._peg_._1865 or 508451_._10_._peg_._1866 | -
rxn04043_c: ADP:D-fructose-6-phosphate 1-phosphotransferase | ADP + D-fructose-6-phosphate <=> AMP + 2 H+ + D-fructose-1,6-bisphosphate | cytosol | 2.7.1.146 | 508451_._10_._peg_._45 | -
rxn00554_c: CTP:D-fructose-6-phosphate 1-phosphotransferase | CTP + D-fructose-6-phosphate <=> H+ + CDP + D-fructose-1,6-bisphosphate | cytosol | 2.7.1.11 | 508451_._10_._peg_._1865 or 508451_._10_._peg_._1866 | -
rxn00559_c: D-mannose-6-phosphate aldose-ketose-isomerase | D-mannose-6-phosphate <=> D-fructose-6-phosphate | cytosol | 5.3.1.8 | 508451_._10_._peg_._1194 | -
rxn00558_c: D-glucose-6-phosphate aldose-ketose-isomerase | D-glucose-6-phosphate <=> D-fructose-6-phosphate | cytosol | 5.3.1.9 | 508451_._10_._peg_._1188 | -
rxn08936_c: Maltodextrin glucosidase (maltoheptaose) | H2O + Maltoheptaose <=> D-Glucose + Maltohexaose | cytosol | - | 508451_._10_._peg_._857 | -
rxn03462_c: Gal-beta1->3GalNAc-beta1->4Gal-beta1->4Glc-beta1->1'Cer galactohydrolase | H2O + GA1 <=> Galactose + GA2 | cytosol | 3.2.1.23 | 508451_._10_._peg_._1321 | -
rxn05814_c: ATP:nucleoside-phosphate phosphotransferase | ATP + Nucleoside phosphate <=> ADP + NDP | cytosol | 2.7.4.4 | 508451_._10_._peg_._1786 | -
rxn08308_c: CDP-diacylglycerol synthetase (n-C14:1) | CTP + 1,2-ditetradec-7-enoyl-sn-glycerol 3-phosphate <=> PPi + H+ + CDP-1,2-ditetradec-7-enoylglycerol | cytosol | 2.7.7.41 | 508451_._10_._peg_._1737 | -
rxn09110_c: Phosphatidylglycerol synthase (n-C14:1) | Glycerol-3-phosphate + CDP-1,2-ditetradec-7-enoylglycerol <=> CMP + Phosphatidylglycerophosphate ditetradec-7-enoyl | cytosol | 2.7.8.5 | 508451_._10_._peg_._1341 | -
rxn08669_c: Glycerophosphodiester phosphodiesterase (Glycerophosphoglycerol) | H2O + Glycerophosphoglycerol <=> H+ + Glycerol-3-phosphate + Glycerol | cytosol | 3.1.4.46 | 508451_._10_._peg_._290 or 508451_._10_._peg_._529 | -
rxn10262_c: isopentadecanoyl-CDPdiacylglycerol:sn-glycerol-3-phosphate 3-phosphatidyltransferase | Glycerol-3-phosphate + CDP-1,2-diisopentadecanoylglycerol <=> CMP + Diisopentadecanoylphosphatidylglycerophosphate | cytosol | 2.7.8.5 | 508451_._10_._peg_._1341 | -
rxn10263_c: anteisopentadecanoyl-CDPdiacylglycerol:sn-glycerol-3-phosphate 3-phosphatidyltransferase | Glycerol-3-phosphate + CDP-1,2-dianteisopentadecanoylglycerol <=> CMP + Dianteisopentadecanoylphosphatidylglycerophosphate | cytosol | 2.7.8.5 | 508451_._10_._peg_._1341 | -
rxn09111_c: Phosphatidylglycerol synthase (n-C16:0) | Glycerol-3-phosphate + CDP-1,2-dihexadecanoylglycerol <=> CMP + Phosphatidylglycerophosphate dihexadecanoyl | cytosol | 2.7.8.5 | 508451_._10_._peg_._1341 | -
rxn09114_c: Phosphatidylglycerol synthase (n-C18:1) | Glycerol-3-phosphate + CDP-1,2-dioctadec-11-enoylglycerol <=> CMP + Phosphatidylglycerophosphate dioctadec-11-enoyl | cytosol | 2.7.8.5 | 508451_._10_._peg_._1341 | -
rxn09113_c: Phosphatidylglycerol synthase (n-C18:0) | Glycerol-3-phosphate + CDP-1,2-dioctadecanoylglycerol <=> CMP + Phosphatidylglycerophosphate dioctadecanoyl | cytosol | 2.7.8.5 | 508451_._10_._peg_._1341 | -
rxn10260_c: anteisoheptadecanoyl-CDPdiacylglycerol:sn-glycerol-3-phosphate 3-phosphatidyltransferase | Glycerol-3-phosphate + CDP-1,2-dianteisoheptadecanoylglycerol <=> CMP + Dianteisoheptadecanoylphosphatidylglycerophosphate | cytosol | 2.7.8.5 | 508451_._10_._peg_._1341 | -
rxn10266_c: anteisoheptadecanoyl-Phosphatidylglycerophosphate phosphohydrolase | H2O + Dianteisoheptadecanoylphosphatidylglycerophosphate => Phosphate + H+ + Dianteisoheptadecanoylphosphatidylglycerol | cytosol | 3.1.3.27 | - | -
rxn10338_c: anteisoheptadecanoyl-cardiolipin synthase | 2 Dianteisoheptadecanoylphosphatidylglycerol => Glycerol + Anteisoheptadecanoylcardiolipin (B. subtilis) | cytosol | - | - | -
rxn09109_c: Phosphatidylglycerol synthase (n-C14:0) | Glycerol-3-phosphate + CDP-1,2-ditetradecanoylglycerol <=> CMP + Phosphatidylglycerophosphate ditetradecanoyl | cytosol | 2.7.8.5 | 508451_._10_._peg_._1341 | -
rxn10259_c: isoheptadecanoyl-CDPdiacylglycerol:sn-glycerol-3-phosphate 3-phosphatidyltransferase | Glycerol-3-phosphate + CDP-1,2-diisoheptadecanoylglycerol <=> CMP + Diisoheptadecanoylphosphatidylglycerophosphate | cytosol | 2.7.8.5 | 508451_._10_._peg_._1341 | -
rxn10265_c: isoheptadecanoyl-Phosphatidylglycerophosphate phosphohydrolase | H2O + Diisoheptadecanoylphosphatidylglycerophosphate => Phosphate + H+ + Diisoheptadecanoylphosphatidylglycerol | cytosol | 3.1.3.27 | - | -
rxn10337_c: isoheptadecanoyl-cardiolipin synthase | 2 Diisoheptadecanoylphosphatidylglycerol => Glycerol + Isoheptadecanoylcardiolipin (B. subtilis) | cytosol | - | - | -
rxn10261_c: isotetradecanoyl-CDPdiacylglycerol:sn-glycerol-3-phosphate 3-phosphatidyltransferase | Glycerol-3-phosphate + CDP-1,2-diisotetradecanoylglycerol <=> CMP + Diisotetradecanoylphosphatidylglycerophosphate | cytosol | 2.7.8.5 | 508451_._10_._peg_._1341 | -
rxn09108_c: Phosphatidylglycerol synthase (n-C12:0) | Glycerol-3-phosphate + CDP-1,2-didodecanoylglycerol <=> CMP + Phosphatidylglycerophosphate didodecanoyl | cytosol | 2.7.8.5 | 508451_._10_._peg_._1341 | -
rxn09112_c: Phosphatidylglycerol synthase (n-C16:1) | Glycerol-3-phosphate + CDP-1,2-dihexadec-9-enoylglycerol <=> CMP + Phosphatidylglycerophosphate dihexadec-9-enoyl | cytosol | 2.7.8.5 | 508451_._10_._peg_._1341 | -
rxn10206_c: anteisoheptadecanoyl-glycerol-3-phosphate O-acyltransferase | Glycerol-3-phosphate + fa12coa => CoA + 1-anteisoheptadecanoyl-sn-glycerol 3-phosphate | cytosol | 2.3.1.15 | - | -
rxn10215_c: anteisoheptadecanoyl-1-acylglycerol-3-phosphate O-acyltransferase | fa12coa + 1-anteisoheptadecanoyl-sn-glycerol 3-phosphate => CoA + H+ + 1,2-dianteisoheptadecanoyl-sn-glycerol 3-phosphate | cytosol | 2.3.1.51 | - | -
rxn10221_c: anteisoheptadecanoyl-phosphatidate cytidylyltransferase | CTP + 1,2-dianteisoheptadecanoyl-sn-glycerol 3-phosphate <=> PPi + H+ + CDP-1,2-dianteisoheptadecanoylglycerol | cytosol | 2.7.7.41 | 508451_._10_._peg_._1737 | -
rxn10227_c: anteisoheptadecanoyl-CDPdiacylglycerol-serine O-phosphatidyltransferase | L-Serine + CDP-1,2-dianteisoheptadecanoylglycerol => CMP + 2 H+ + Dianteisoheptadecanoylphosphatidylserine | cytosol | 2.7.8.8 | - | -
rxn10233_c: anteisoheptadecanoyl-phosphatidylserine decarboxylase | 2 H+ + Dianteisoheptadecanoylphosphatidylserine => CO2 + Dianteisoheptadecanoylphosphatidylethanolamine | cytosol | 4.1.1.65 | - | -
rxn10254_c: anteisoheptadecanoyl-Diacylglycerol kinase | ADP + 1,2-dianteisoheptadecanoyl-sn-glycerol 3-phosphate => ATP + 1,2-Dianteisoheptadecanoyl-sn-glycerol | cytosol | 2.7.1.107 | - | -
rxn10284_c: anteisoheptadecanoyl-UDP-glucosyltransferase (monoglucosyl) | UDP-glucose + 1,2-Dianteisoheptadecanoyl-sn-glycerol => UDP + Monoglucosyl-1,2 dianteisoheptadecanoylglycerol | cytosol | - | - | -
rxn10275_c: anteisoheptadecanoyl-UDP-glucosyltransferase (diglucosyl) | UDP-glucose + Monoglucosyl-1,2 dianteisoheptadecanoylglycerol => UDP + Diglucosyl-1,2 dianteisoheptadecanoylglycerol | cytosol | - | - | -
rxn10293_c: anteisoheptadecanoyl-lipoteichoic acid synthesis (n=24), linked, unsubstituted | 24 CDPglycerol + Diglucosyl-1,2 dianteisoheptadecanoylglycerol <=> 24 CMP + 24 H+ + Anteisoheptadecanoyllipoteichoic acid (n=24), linked, unsubstituted | cytosol | 2.7.8.12 | 508451_._10_._peg_._241 | -
rxn10302_c: anteisoheptadecanoyl-lipoteichoic acid synthesis (n=24), linked, glucose substituted | 24 UDP-glucose + Anteisoheptadecanoyllipoteichoic acid (n=24), linked, unsubstituted <=> 24 UDP + Anteisoheptadecanoyllipoteichoic acid (n=24), linked, glucose substituted | cytosol | 2.4.1.52 | 508451_._10_._peg_._249 | -
rxn10320_c: anteisoheptadecanoyl-lipoteichoic acid synthesis (n=24), unlinked, D-alanine substituted | 24 ATP + 24 D-Alanine + Anteisoheptadecanoyllipoteichoic acid (n=24), linked, unsubstituted => 24 PPi + 24 AMP + 48 H+ + Anteisoheptadecanoyllipoteichoic acid (n=24), linked, D-alanine substituted | cytosol | - | 508451_._10_._peg_._994 | -
rxn10311_c: anteisoheptadecanoyl-lipoteichoic acid synthesis (n=24), linked, N-acetylglucosamine substituted | 24 UDP-N-acetylglucosamine + Anteisoheptadecanoyllipoteichoic acid (n=24), linked, unsubstituted => 24 UDP + Anteisoheptadecanoyllipoteichoic acid (n=24), linked, N-acetyl-D-glucosamine | cytosol | 2.7.8.- | - | -
rxn08822_c: Lysophospholipase L2 (2-acylglycerophosphotidate, n-C18:0) | 2 H+ + Glycerol-3-phosphate + ocdca => H2O + 2-octadecanoyl-sn-glycerol 3-phosphate | cytosol | 3.1.1.5 | - | -
rxn09128_c: Phospholipase A1 (phosphatidate, n-C18:0) (periplasm) | H+ + ocdca + 2-octadecanoyl-sn-glycerol 3-phosphate => H2O + 1,2-dioctadecanoyl-sn-glycerol 3-phosphate | cytosol | 3.1.1.32 | - | -
rxn08311_c: CDP-diacylglycerol synthetase (n-C18:0) | CTP + 1,2-dioctadecanoyl-sn-glycerol 3-phosphate <=> PPi + H+ + CDP-1,2-dioctadecanoylglycerol | cytosol | 2.7.7.41 | 508451_._10_._peg_._1737 | -
rxn09210_c: Phosphatidylserine syntase (n-C18:0) | L-Serine + CDP-1,2-dioctadecanoylglycerol => CMP + 2 H+ + phosphatidylserine dioctadecanoyl | cytosol | 2.7.8.8 | - | -
rxn09202_c: Phosphatidylserine decarboxylase (n-C18:0) | 2 H+ + phosphatidylserine dioctadecanoyl => CO2 + phosphatidylethanolamine dioctadecanoyl | cytosol | 4.1.1.65 | - | -
rxn08299_c: diacylglycerol kinase (n-C18:0) | ADP + 1,2-dioctadecanoyl-sn-glycerol 3-phosphate => ATP + 1,2-Diacyl-sn-glycerol dioctadecanoyl | cytosol | 2.7.1.107 | - | -
rxn10282_c: stearoyl-UDP-glucosyltransferase (monoglucosyl) | UDP-glucose + 1,2-Diacyl-sn-glycerol dioctadecanoyl => UDP + Monoglucosyl-1,2 distearoylglycerol | cytosol | - | - | -
rxn10273_c: stearoyl-UDP-glucosyltransferase (diglucosyl) | UDP-glucose + Monoglucosyl-1,2 distearoylglycerol => UDP + Diglucosyl-1,2 distearoylglycerol | cytosol | - | - | -
rxn10291_c: stearoyl-lipoteichoic acid synthesis (n=24), linked, unsubstituted | 24 CDPglycerol + Diglucosyl-1,2 distearoylglycerol <=> 24 CMP + 24 H+ + Stearoyllipoteichoic acid (n=24), linked, unsubstituted | cytosol | 2.7.8.12 | 508451_._10_._peg_._241 | -
rxn10300_c: stearoyl-lipoteichoic acid synthesis (n=24), linked, glucose substituted | 24 UDP-glucose + Stearoyllipoteichoic acid (n=24), linked, unsubstituted <=> 24 UDP + Stearoyllipoteichoic acid (n=24), linked, glucose substituted | cytosol | 2.4.1.52 | 508451_._10_._peg_._249 | -
rxn10318_c: stearoyl-lipoteichoic acid synthesis (n=24), unlinked, D-alanine substituted | 24 ATP + 24 D-Alanine + Stearoyllipoteichoic acid (n=24), linked, unsubstituted => 24 PPi + 24 AMP + 48 H+ + Stearoyllipoteichoic acid (n=24), linked, D-alanine substituted | cytosol | - | 508451_._10_._peg_._994 | -
rxn10309_c: stearoyl-lipoteichoic acid synthesis (n=24), linked, N-acetylglucosamine substituted | 24 UDP-N-acetylglucosamine + Stearoyllipoteichoic acid (n=24), linked, unsubstituted => 24 UDP + Stearoyllipoteichoic acid (n=24), linked, N-acetyl-D-glucosamine | cytosol | 2.7.8.- | - | -
rxn10205_c: isoheptadecanoyl-glycerol-3-phosphate O-acyltransferase | Glycerol-3-phosphate + fa11coa => CoA + 1-isoheptadecanoyl-sn-glycerol 3-phosphate | cytosol | 2.3.1.15 | - | -
rxn10214_c: isoheptadecanoyl-1-acylglycerol-3-phosphate O-acyltransferase | fa11coa + 1-isoheptadecanoyl-sn-glycerol 3-phosphate => CoA + H+ + 1,2-diisoheptadecanoyl-sn-glycerol 3-phosphate | cytosol | 2.3.1.51 | - | -
rxn10220_c: isoheptadecanoyl-phosphatidate cytidylyltransferase | CTP + 1,2-diisoheptadecanoyl-sn-glycerol 3-phosphate <=> PPi + H+ + CDP-1,2-diisoheptadecanoylglycerol | cytosol | 2.7.7.41 | 508451_._10_._peg_._1737 | -
rxn10226_c: isoheptadecanoyl-CDPdiacylglycerol-serine O-phosphatidyltransferase | L-Serine + CDP-1,2-diisoheptadecanoylglycerol => CMP + 2 H+ + Diisoheptadecanoylphosphatidylserine | cytosol | 2.7.8.8 | - | -
rxn10232_c: isoheptadecanoyl-phosphatidylserine decarboxylase | 2 H+ + Diisoheptadecanoylphosphatidylserine => CO2 + Diisoheptadecanoylphosphatidylethanolamine | cytosol | 4.1.1.65 | - | -
rxn10253_c: isoheptadecanoyl-Diacylglycerol kinase | ADP + 1,2-diisoheptadecanoyl-sn-glycerol 3-phosphate => ATP + 1,2-Diisoheptadecanoyl-sn-glycerol | cytosol | 2.7.1.107 | - | -
rxn10283_c: isoheptadecanoyl-UDP-glucosyltransferase (monoglucosyl) | UDP-glucose + 1,2-Diisoheptadecanoyl-sn-glycerol => UDP + Monoglucosyl-1,2 diisoheptadecanoylglycerol | cytosol | - | - | -
rxn10274_c: isoheptadecanoyl-UDP-glucosyltransferase (diglucosyl) | UDP-glucose + Monoglucosyl-1,2 diisoheptadecanoylglycerol => UDP + Diglucosyl-1,2 diisoheptadecanoylglycerol | cytosol | - | - | -
rxn10292_c: isoheptadecanoyl-lipoteichoic acid synthesis (n=24), linked, unsubstituted | 24 CDPglycerol + Diglucosyl-1,2 diisoheptadecanoylglycerol <=> 24 CMP + 24 H+ + Isoheptadecanoyllipoteichoic acid (n=24), linked, unsubstituted | cytosol | 2.7.8.12 | 508451_._10_._peg_._241 | -
rxn10301_c: isoheptadecanoyl-lipoteichoic acid synthesis (n=24), linked, glucose substituted | 24 UDP-glucose + Isoheptadecanoyllipoteichoic acid (n=24), linked, unsubstituted <=> 24 UDP + Isoheptadecanoyllipoteichoic acid (n=24), linked, glucose substituted | cytosol | 2.4.1.52 | 508451_._10_._peg_._249 | -
rxn10319_c: isoheptadecanoyl-lipoteichoic acid synthesis (n=24), unlinked, D-alanine substituted | 24 ATP + 24 D-Alanine + Isoheptadecanoyllipoteichoic acid (n=24), linked, unsubstituted => 24 PPi + 24 AMP + 48 H+ + Isoheptadecanoyllipoteichoic acid (n=24), linked, D-alanine substituted | cytosol | - | 508451_._10_._peg_._994 | -
rxn10310_c: isoheptadecanoyl-lipoteichoic acid synthesis (n=24), linked, N-acetylglucosamine substituted | 24 UDP-N-acetylglucosamine + Isoheptadecanoyllipoteichoic acid (n=24), linked, unsubstituted => 24 UDP + Isoheptadecanoyllipoteichoic acid (n=24), linked, N-acetyl-D-glucosamine | cytosol | 2.7.8.- | - | -
rxn08971_c: NADH dehydrogenase (menaquinone-8 & 0 protons) | NADH + H+ + Menaquinone 8 => NAD + Menaquinol 8 | cytosol | 1.6.5.3 | 508451_._10_._peg_._464 | -
rxn08976_c: quinone reductase | NADH + H+ + 2-Demethylmenaquinone 8 => NAD + 2-Demethylmenaquinol 8 | cytosol | 1.6.5.2, 1.6.5.3 | 508451_._10_._peg_._464 | -
rxn03185_c: rxn03185 | CMP-N-acetylneuraminate + GD1a <=> CMP + H+ + GT1b | cytosol | 2.4.99.8 | 508451_._10_._peg_._1790 | -
rxn02687_c: rxn02687 | NAD + (R)-Mandelate <=> NADH + H+ + Benzoylformate | cytosol | 1.1.1.379, 1.2.1.- | 508451_._10_._peg_._879 | -
rxn03509_c: 2-Aryl-2-methylmalonate carboxy-lyase | H+ + 2-Aryl-2-methylmalonate <=> CO2 + 2-Arylpropionate | cytosol | 4.1.1.76 | 508451_._10_._peg_._896 | -
rxn02703_c: ATP:sedoheptulose 1-phosphotransferase | ATP + Volemulose <=> ADP + Sedoheptulose 1-phosphate | cytosol | 2.7.1.3 | 508451_._10_._peg_._2060 | -
rxn08521_c: reduced-riboflavin:NAD+ oxidoreductase | NADH + 2 H+ + Riboflavin <=> NAD + Reduced riboflavin | cytosol | 1.5.1.30, 1.5.1.41 | 508451_._10_._peg_._1793 | -
rxn10060_c: NAD kinase (dTTP) | NAD + TTP <=> NADP + H+ + dTDP | cytosol | 2.7.1.23 | 508451_._10_._peg_._1355 | -
rxn12638_c: methionyl aminopeptidase | H2O + gly-pro-L => Glycine + L-Proline | cytosol | - | 508451_._10_._peg_._24 or 508451_._10_._peg_._1797 | -